One subsystem of AGORA2 Pantoea agglomerans IG1, a genome-scale metabolic model of Pantoea agglomerans IG1, version 2.01: 18 reactions and 17 genes.
Reactions are grouped by the subsystem they have in other AGORA2 strains.

- L-aspartate + H2O + O2 -> Hydrogen peroxide + Ammonium + Oxaloacetate in the cytoplasm. L-aspartate oxidase (EC 1.4.3.16), encoded by g.24285.CDS.1990. MetaNetX MNXR81763.
- L-aspartate + O2 -> Hydrogen peroxide + H+ + Iminoaspartate in the cytoplasm. L-aspartate oxidase (EC 1.4.3.16), encoded by g.24285.CDS.1990. MetaNetX MNXR81767.
- Dihydroxyacetone phosphate + Iminoaspartate -> 2 H2O + phosphate + quinolinate(2-) in the cytoplasm. quinolinate synthase (EC 4.1.99.-), encoded by 1110694.4.peg.4. MetaNetX MNXR84092.
- 2 H+ + 5-Phospho-alpha-D-ribose 1-diphosphate + quinolinate(2-) -> CO2 + Nicotinate D-ribonucleotide + Diphosphate in the cytoplasm. Nicotinate-Nucleotide Diphosphorylase (Carboxylating) (EC 2.4.2.19), encoded by 1110694.4.peg.3677. Rhea 12736; KEGG R03348; MetaNetX MNXR101980.
- ATP + H+ + Nicotinate D-ribonucleotide -> Deamino-NAD+ + Diphosphate in the cytoplasm. Nicotinate-Nucleotide Adenylyltransferase (EC 2.7.7.1, 2.7.7.18), encoded by 1110694.4.peg.2670. Rhea 22863; KEGG R03005; MetaNetX MNXR101978.
- ATP + Deamino-NAD+ + Ammonium -> AMP + H+ + NAD+ + Diphosphate in the cytoplasm. NAD synthase (nh3) (EC 6.3.1.5, 6.3.5.1), encoded by 1110694.4.peg.558. Rhea 21191; KEGG R00189; MetaNetX MNXR101897.
- 5,6-Dimethylbenzimidazole + Nicotinate D-ribonucleotide -> N1-(5-Phospho-alpha-D-ribosyl)-5,6-dimethylbenzimidazole + H+ + Nicotinate in the cytoplasm. Nicotinate-nucleotide dimethylbenzimidazole phosphoribosyltransferase (EC 2.4.2.21), no gene assigned. MetaNetX MNXR3837.
- H+ + Nicotinate + 5-Phospho-alpha-D-ribose 1-diphosphate -> Nicotinate D-ribonucleotide + Diphosphate in the cytoplasm. NAPRTase (EC 2.4.2.11), encoded by g.24285.CDS.307. MetaNetX MNXR101910.
- H2O + Nicotinate D-ribonucleotide -> Nicotinate D-ribonucleoside + phosphate in the cytoplasm. Nicotinate D-Ribonucleotide Phosphohydrolase (EC 3.1.3.-, 3.1.3.5), encoded by g.24285.CDS.2314. Rhea 30938; KEGG R03346; MetaNetX MNXR102027.
- H+ + Nicotinate + alpha-D-Ribose 1-phosphate <-> Nicotinate D-ribonucleoside + phosphate in the cytoplasm. nucleotide phosphatase (EC 2.4.2.1), encoded by g.24285.CDS.2833. MetaNetX MNXR3856.
- L-aspartate + FMN -> Reduced FMN + H+ + Iminoaspartate in the cytoplasm. L-aspartate oxidase (EC 1.4.3.16), encoded by 1110694.4.peg.2733.
- ATP + NAD+ -> ADP + H+ + NADP+ in the cytoplasm. NAD Kinase (EC 2.7.1.23), encoded by g.24285.CDS.4298. Rhea 18632; KEGG R00104; MetaNetX MNXR101882.
- dTTP + NAD+ -> dTDP + H+ + NADP+ in the cytoplasm. NAD kinase (dTTP) (EC 2.7.1.23), encoded by g.24285.CDS.4298. MetaNetX MNXR94325.
- ATP + H+ + NMN -> NAD+ + Diphosphate in the cytoplasm. nicotinamide-nucleotide adenylyltransferase (EC 2.7.7.1, 2.7.7.18), encoded by g.24285.CDS.3398 or g.24285.CDS.2624. Rhea 21363; KEGG R00137; MetaNetX MNXR95841.
- ADP + H+ + NMN -> ATP + N-Ribosylnicotinamide in the cytoplasm. NMN phosphatase (EC 3.1.3.2), encoded by g.24285.CDS.3398 or g.24285.CDS.3044. MetaNetX MNXR4644.
- phosphate + N-Ribosylnicotinamide <-> H+ + Nicotinamide + alpha-D-Ribose 1-phosphate in the cytoplasm. Purine-Nucleoside Phosphorylase (EC 2.4.2.-, 2.4.2.1), encoded by g.24285.CDS.2833. KEGG R02294; MetaNetX MNXR103048.
- H2O + Nicotinamide -> Nicotinate + Ammonium in the cytoplasm. nicotinamidase (EC 3.5.1.19), encoded by g.24285.CDS.1551. MetaNetX MNXR83458.
- NAD+ + NADPH <-> NADH + NADP+ in the cytoplasm. NAD(P) transhydrogenase (B-specific) (EC 1.6.1.1), encoded by g.24285.CDS.4094 or g.24285.CDS.552 or g.24285.CDS.385. MetaNetX MNXR3771.

Genes: g.24285.CDS.1990, 1110694.4.peg.2733, g.24285.CDS.4298, 1110694.4.peg.558, g.24285.CDS.307, g.24285.CDS.3398, g.24285.CDS.2624, g.24285.CDS.3044, g.24285.CDS.1551, 1110694.4.peg.2670, 1110694.4.peg.3677, g.24285.CDS.2833, g.24285.CDS.2314, 1110694.4.peg.4, g.24285.CDS.4094, g.24285.CDS.552, g.24285.CDS.385

Subsystem: NAD metabolism